A KEGG organism pathway
Organism: Helicobacter pylori F30 (Prokaryotes > Bacteria > Campylobacterota > Helicobacter)
The steps and any description are KEGG's general ones. This genome's genes are matched to them by orthology.

Reaction sequence 1 (genes listed for only part of it)
(1) L-Glutamate => L-Glutamyl-tRNA(Glu). tRNA(Glu) + L-Glutamate + ATP <=> L-Glutamyl-tRNA(Glu) + Diphosphate + AMP (R05578, EC 6.1.1.17, 6.1.1.24). Catalysed by glutamyl-tRNA synthetase: gltX (HPF30_0845); nondiscriminating glutamyl-tRNA synthetase: gltX (HPF30_0685).
(2) L-Glutamyl-tRNA(Glu) => (S)-4-Amino-5-oxopentanoate. L-Glutamyl-tRNA(Glu) + NADPH + H+ <=> (S)-4-Amino-5-oxopentanoate + tRNA(Glu) + NADP+ (R04109, EC 1.2.1.70). Catalysed by glutamyl-tRNA reductase: hemA (HPF30_1056).
(3) (S)-4-Amino-5-oxopentanoate => 5-Aminolevulinate. 5-Aminolevulinate <=> (S)-4-Amino-5-oxopentanoate (R02272, EC 5.4.3.8). Catalysed by glutamate-1-semialdehyde 2,1-aminomutase: hemL (HPF30_0988).
(4) 5-Aminolevulinate => Porphobilinogen. 2 5-Aminolevulinate <=> Porphobilinogen + 2 H2O (R00036, EC 4.2.1.24). Catalysed by porphobilinogen synthase: hemB (HPF30_1133).
(5) Porphobilinogen => Hydroxymethylbilane. 4 Porphobilinogen + H2O <=> Hydroxymethylbilane + 4 Ammonia (R00084, EC 2.5.1.61). Catalysed by hydroxymethylbilane synthase: hemC (HPF30_1058).
(6) Hydroxymethylbilane => Uroporphyrinogen III. Hydroxymethylbilane <=> Uroporphyrinogen III + H2O (R03165, EC 4.2.1.75). Catalysed by uroporphyrinogen-III synthase: hemD (HPF30_0172).
(7) Uroporphyrinogen III => Coproporphyrinogen III. Uroporphyrinogen III <=> Coproporphyrinogen III + 4 CO2 (R03197, EC 4.1.1.37). Catalysed by uroporphyrinogen decarboxylase: hemE (HPF30_0722).
(8) Coproporphyrinogen III => Protoporphyrinogen IX. Coproporphyrinogen III + 2 S-Adenosyl-L-methionine <=> Protoporphyrinogen IX + 2 CO2 + 2 L-Methionine + 2 5'-Deoxyadenosine (R06895, EC 1.3.98.3). Catalysed by oxygen-independent coproporphyrinogen III oxidase: hemN_1 (HPF30_0663).
(9) Protoporphyrinogen IX => Protoporphyrin. Reaction R03222 or R09489 or R12605. No gene is listed for this step.
(10) Protoporphyrin => Heme. Protoporphyrin + Fe2+ <=> Heme + 2 H+ (R00310, EC 4.98.1.1). Catalysed by protoporphyrin/coproporphyrin ferrochelatase: hemH (HPF30_0309).

Reaction sequence 2
(1) UMP <=> UDP. ATP + UMP <=> ADP + UDP (R00158, EC 2.7.4.22). Catalysed by uridylate kinase: pyrH (HPF30_0553).
(2) UDP <=> UTP. ATP + UDP <=> ADP + UTP (R00156, EC 2.7.4.6). Catalysed by nucleoside-diphosphate kinase: ndk (HPF30_1096).
(3) UTP => CTP. ATP + UTP + Ammonia <=> ADP + Orthophosphate + CTP (R00571, EC 6.3.4.2). Catalysed by CTP synthase: pyrG (HPF30_0949). Alternatively: ATP + UTP + L-Glutamine + H2O <=> ADP + Orthophosphate + CTP + L-Glutamate (R00573, EC 6.3.4.2). Catalysed by CTP synthase: pyrG.
(4) CTP <=> CDP. ATP + CDP <=> ADP + CTP (R00570, EC 2.7.4.6). Catalysed by nucleoside-diphosphate kinase: ndk.

Reaction sequence 3
(1) Pantothenate => D-4'-Phosphopantothenate. ATP + Pantothenate <=> ADP + D-4'-Phosphopantothenate (R03018, EC 2.7.1.33). Catalysed by type III pantothenate kinase: HPF30_0471.
(2) D-4'-Phosphopantothenate => (R)-4'-Phosphopantothenoyl-L-cysteine. CTP + D-4'-Phosphopantothenate + L-Cysteine <=> CMP + Diphosphate + (R)-4'-Phosphopantothenoyl-L-cysteine (R04231, EC 6.3.2.5). Catalysed by phosphopantothenoylcysteine decarboxylase / phosphopantothenate---cysteine ligase: dfp (HPF30_0490).
(3) (R)-4'-Phosphopantothenoyl-L-cysteine => Pantetheine 4'-phosphate. (R)-4'-Phosphopantothenoyl-L-cysteine <=> Pantetheine 4'-phosphate + CO2 (R03269, EC 4.1.1.36). Catalysed by phosphopantothenoylcysteine decarboxylase / phosphopantothenate---cysteine ligase: dfp.
(4) Pantetheine 4'-phosphate => Dephospho-CoA. ATP + Pantetheine 4'-phosphate <=> Diphosphate + Dephospho-CoA (R03035, EC 2.7.7.3). Catalysed by pantetheine-phosphate adenylyltransferase: coaD (HPF30_1343).
(5) Dephospho-CoA => CoA. ATP + Dephospho-CoA <=> ADP + CoA (R00130, EC 2.7.1.24). Catalysed by dephospho-CoA kinase: coaE (HPF30_0499).

Reaction sequence 4
(1) Pimeloyl-[acyl-carrier protein] => 8-Amino-7-oxononanoate. Pimeloyl-[acyl-carrier protein] + L-Alanine <=> 8-Amino-7-oxononanoate + Acyl-carrier protein + CO2 (R10124, EC 2.3.1.47). Catalysed by 8-amino-7-oxononanoate synthase: bioF (HPF30_0729).
(2) New starting compound: Pimeloyl-CoA => 8-Amino-7-oxononanoate. Pimeloyl-CoA + L-Alanine <=> 8-Amino-7-oxononanoate + CoA + CO2 (R03210, EC 2.3.1.47). Catalysed by 8-amino-7-oxononanoate synthase: bioF.
(3) 8-Amino-7-oxononanoate => 7,8-Diaminononanoate. S-Adenosyl-L-methionine + 8-Amino-7-oxononanoate <=> S-Adenosyl-4-methylthio-2-oxobutanoate + 7,8-Diaminononanoate (R03231, EC 2.6.1.62). Catalysed by adenosylmethionine---8-amino-7-oxononanoate aminotransferase: bioA (HPF30_0365).
(4) 7,8-Diaminononanoate => Dethiobiotin. ATP + 7,8-Diaminononanoate + CO2 <=> ADP + Orthophosphate + Dethiobiotin (R03182, EC 6.3.3.3). Catalysed by dethiobiotin synthetase: bioD (HPF30_1268).
(5) Dethiobiotin => Biotin. Dethiobiotin + Sulfur donor + 2 S-Adenosyl-L-methionine + 2 e- + 2 H+ <=> Biotin + 2 L-Methionine + 2 5'-Deoxyadenosine (R01078, EC 2.8.1.6). Catalysed by biotin synthase: bioB (HPF30_1275).

Reaction sequence 5
(1) Chorismate => 3-[(1-Carboxyvinyl)oxy]benzoate. Chorismate <=> 3-[(1-Carboxyvinyl)oxy]benzoate + H2O (R10666, EC 4.2.1.151). Catalysed by chorismate dehydratase: HPF30_0552.
(2) 3-[(1-Carboxyvinyl)oxy]benzoate => 6-Amino-6-deoxyfutalosine. S-Adenosyl-L-methionine + 3-[(1-Carboxyvinyl)oxy]benzoate + H2O <=> 6-Amino-6-deoxyfutalosine + L-Methionine + HCO3- (R10667, EC 2.5.1.120). Catalysed by aminodeoxyfutalosine synthase: HPF30_0674.
(3) 6-Amino-6-deoxyfutalosine => Dehypoxanthine futalosine. 6-Amino-6-deoxyfutalosine + H2O <=> Dehypoxanthine futalosine + Adenine (R10668, EC 3.2.2.30). Catalysed by adenosylhomocysteine/aminodeoxyfutalosine nucleosidase: HPF30_1168.
(4) Dehypoxanthine futalosine => Cyclic dehypoxanthine futalosine. Dehypoxanthine futalosine + S-Adenosyl-L-methionine <=> Cyclic dehypoxanthine futalosine + 5'-Deoxyadenosine + L-Methionine (R08588, EC 1.21.98.1). Catalysed by cyclic dehypoxanthinyl futalosine synthase: HPF30_0672.
(5) Cyclic dehypoxanthine futalosine => 1,4-Dihydroxy-6-naphthoate. Cyclic dehypoxanthine futalosine <=> 1,4-Dihydroxy-6-naphthoate + Glycerone (R08589, EC 4.1.99.29). Catalysed by 5,8-dihydroxy-2-naphthoate synthase: HPF30_1143.

Reaction sequence 6
(1) IMP => N6-(1,2-Dicarboxyethyl)-AMP. GTP + IMP + L-Aspartate <=> GDP + Orthophosphate + N6-(1,2-Dicarboxyethyl)-AMP (R01135, EC 6.3.4.4). Catalysed by adenylosuccinate synthase: purA (HPF30_1041).
(2) N6-(1,2-Dicarboxyethyl)-AMP => AMP. N6-(1,2-Dicarboxyethyl)-AMP <=> Fumarate + AMP (R01083, EC 4.3.2.2). Catalysed by adenylosuccinate lyase: purB (HPF30_0276).
(3) AMP => ADP. ATP + AMP <=> 2 ADP (R00127, EC 2.7.4.3). Catalysed by adenylate kinase: adk (HPF30_0711).
(4) ADP => ATP. ATP + NDP <=> ADP + Nucleoside triphosphate (R00331, EC 2.7.4.6). Catalysed by nucleoside-diphosphate kinase: ndk.

Reaction sequence 7 (genes listed for only part of it)
(1) Malonyl-[acyl-carrier protein] => Malonyl-[acp] methyl ester. S-Adenosyl-L-methionine + Malonyl-[acyl-carrier protein] <=> S-Adenosyl-L-homocysteine + Malonyl-[acp] methyl ester (R09543, EC 2.1.1.197). Catalysed by malonyl-CoA O-methyltransferase: bioC (HPF30_0143).
(2) Malonyl-[acp] methyl ester => 3-Ketoglutaryl-[acp] methyl ester. Malonyl-[acp] methyl ester + Malonyl-[acyl-carrier protein] <=> 3-Ketoglutaryl-[acp] methyl ester + CO2 + Acyl-carrier protein (R10115, EC 2.3.1.179). Catalysed by 3-oxoacyl-[acyl-carrier-protein] synthase II: fabB (HPF30_0768).
(3) 3-Ketoglutaryl-[acp] methyl ester => 3-Hydroxyglutaryl-[acp] methyl ester. 3-Ketoglutaryl-[acp] methyl ester + NADPH + H+ <=> 3-Hydroxyglutaryl-[acp] methyl ester + NADP+ (R10116, EC 1.1.1.100). Catalysed by 3-oxoacyl-[acyl-carrier protein] reductase: fabG (HPF30_0766).
(4) 3-Hydroxyglutaryl-[acp] methyl ester => Enoylglutaryl-[acp] methyl ester. 3-Hydroxyglutaryl-[acp] methyl ester <=> Enoylglutaryl-[acp] methyl ester + H2O (R10117, EC 4.2.1.59). Catalysed by 3-hydroxyacyl-[acyl-carrier-protein] dehydratase: fabZ (HPF30_0028).
(5) Enoylglutaryl-[acp] methyl ester => Glutaryl-[acp] methyl ester. Enoylglutaryl-[acp] methyl ester + NADPH + H+ <=> Glutaryl-[acp] methyl ester + NADP+ (R10118, EC 1.3.1.10). Catalysed by enoyl-[acyl-carrier protein] reductase I: fabI (HPF30_1099).
(6) Glutaryl-[acp] methyl ester => 3-Ketopimeloyl-[acp] methyl ester. Glutaryl-[acp] methyl ester + Malonyl-[acyl-carrier protein] <=> 3-Ketopimeloyl-[acp] methyl ester + CO2 + Acyl-carrier protein (R10119, EC 2.3.1.179). Catalysed by 3-oxoacyl-[acyl-carrier-protein] synthase II: fabB.
(7) 3-Ketopimeloyl-[acp] methyl ester => 3-Hydroxypimeloyl-[acp] methyl ester. 3-Ketopimeloyl-[acp] methyl ester + NADPH + H+ <=> 3-Hydroxypimeloyl-[acp] methyl ester + NADP+ (R10120, EC 1.1.1.100). Catalysed by 3-oxoacyl-[acyl-carrier protein] reductase: fabG.
(8) 3-Hydroxypimeloyl-[acp] methyl ester => Enoylpimeloyl-[acp] methyl ester. 3-Hydroxypimeloyl-[acp] methyl ester <=> Enoylpimeloyl-[acp] methyl ester + H2O (R10121, EC 4.2.1.59). Catalysed by 3-hydroxyacyl-[acyl-carrier-protein] dehydratase: fabZ.
(9) Enoylpimeloyl-[acp] methyl ester => Pimeloyl-[acyl-carrier protein] methyl ester. Enoylpimeloyl-[acp] methyl ester + NADPH + H+ <=> Pimeloyl-[acyl-carrier protein] methyl ester + NADP+ (R10122, EC 1.3.1.10). Catalysed by enoyl-[acyl-carrier protein] reductase I: fabI.
(10) Pimeloyl-[acyl-carrier protein] methyl ester => Pimeloyl-[acyl-carrier protein]. Reaction R09725. No gene is listed for this step.

Reaction sequence 8 (genes listed for only part of it)
(1) GTP => 2,5-Diamino-6-(5-phospho-D-ribosylamino)pyrimidin-4(3H)-one. GTP + 4 H2O <=> Formate + 2,5-Diamino-6-(5-phospho-D-ribosylamino)pyrimidin-4(3H)-one + 2 Orthophosphate (R00425, EC 3.5.4.25). Catalysed by GTP cyclohydrolase II: ribA (HPF30_0529); 3,4-dihydroxy 2-butanone 4-phosphate synthase / GTP cyclohydrolase II: ribBA (HPF30_0527).
(2) 2,5-Diamino-6-(5-phospho-D-ribosylamino)pyrimidin-4(3H)-one => 5-Amino-6-(5'-phosphoribosylamino)uracil. 2,5-Diamino-6-(5-phospho-D-ribosylamino)pyrimidin-4(3H)-one + H2O <=> 5-Amino-6-(5'-phosphoribosylamino)uracil + Ammonia (R03459, EC 3.5.4.26). Catalysed by diaminohydroxyphosphoribosylaminopyrimidine deaminase / 5-amino-6-(5-phosphoribosylamino)uracil reductase: ribD (HPF30_1375).
(3) 5-Amino-6-(5'-phosphoribosylamino)uracil => 5-Amino-6-(5'-phospho-D-ribitylamino)uracil. 5-Amino-6-(5'-phospho-D-ribitylamino)uracil + NADP+ <=> 5-Amino-6-(5'-phosphoribosylamino)uracil + NADPH + H+ (R03458, EC 1.1.1.193). Catalysed by diaminohydroxyphosphoribosylaminopyrimidine deaminase / 5-amino-6-(5-phosphoribosylamino)uracil reductase: ribD.
(4) 5-Amino-6-(5'-phospho-D-ribitylamino)uracil => 5-Amino-6-(1-D-ribitylamino)uracil. Reaction R07280. No gene is listed for this step.
(5) New starting compound: D-Ribulose 5-phosphate => L-3,4-Dihydroxybutan-2-one 4-phosphate. D-Ribulose 5-phosphate <=> L-3,4-Dihydroxybutan-2-one 4-phosphate + Formate (R07281, EC 4.1.99.12). Catalysed by 3,4-dihydroxy 2-butanone 4-phosphate synthase / GTP cyclohydrolase II: ribBA.
(6) 5-Amino-6-(1-D-ribitylamino)uracil + L-3,4-Dihydroxybutan-2-one 4-phosphate => 6,7-Dimethyl-8-(D-ribityl)lumazine. 5-Amino-6-(1-D-ribitylamino)uracil + L-3,4-Dihydroxybutan-2-one 4-phosphate <=> 6,7-Dimethyl-8-(D-ribityl)lumazine + 2 H2O + Orthophosphate (R04457, EC 2.5.1.78). Catalysed by 6,7-dimethyl-8-ribityllumazine synthase: ribH (HPF30_0002).
(7) 6,7-Dimethyl-8-(D-ribityl)lumazine => Riboflavin. 2 6,7-Dimethyl-8-(D-ribityl)lumazine <=> Riboflavin + 5-Amino-6-(1-D-ribitylamino)uracil (R00066, EC 2.5.1.9). Catalysed by riboflavin synthase: ribC (HPF30_1466).
(8) Riboflavin => FMN. ATP + Riboflavin <=> ADP + FMN (R00549, EC 2.7.1.26). Catalysed by riboflavin kinase / FMN adenylyltransferase: ribF (HPF30_0936).
(9) FMN => FAD. ATP + FMN <=> Diphosphate + FAD (R00161, EC 2.7.7.2). Catalysed by riboflavin kinase / FMN adenylyltransferase: ribF.

Reaction sequence 9
(1) L-Glutamine => Carbamoyl phosphate. 2 ATP + L-Glutamine + HCO3- + H2O <=> 2 ADP + Orthophosphate + L-Glutamate + Carbamoyl phosphate (R00575, EC 6.3.5.5). Catalysed by carbamoyl-phosphate synthase large subunit: carB (HPF30_0422); carbamoyl-phosphate synthase small subunit: carA (HPF30_0159).
(2) Carbamoyl phosphate => N-Carbamoyl-L-aspartate. Carbamoyl phosphate + L-Aspartate <=> Orthophosphate + N-Carbamoyl-L-aspartate (R01397, EC 2.1.3.2). Catalysed by aspartate carbamoyltransferase catalytic subunit: pyrB (HPF30_0933).
(3) N-Carbamoyl-L-aspartate => (S)-Dihydroorotate. (S)-Dihydroorotate + H2O <=> N-Carbamoyl-L-aspartate (R01993, EC 3.5.2.3). Catalysed by dihydroorotase: pyrC_2 (HPF30_0746), pyrC_1 (HPF30_1030).
(4) (S)-Dihydroorotate => Orotate. (S)-Dihydroorotate + Quinone <=> Orotate + Hydroquinone (R01868, EC 1.3.5.2). Catalysed by dihydroorotate dehydrogenase: pyrD (HPF30_0862).
(5) Orotate + 5-Phospho-alpha-D-ribose 1-diphosphate => Orotidine 5'-phosphate. Orotidine 5'-phosphate + Diphosphate <=> Orotate + 5-Phospho-alpha-D-ribose 1-diphosphate (R01870, EC 2.4.2.10). Catalysed by orotate phosphoribosyltransferase: pyrE (HPF30_0140).
(6) Orotidine 5'-phosphate => UMP. Orotidine 5'-phosphate <=> UMP + CO2 (R00965, EC 4.1.1.23). Catalysed by orotidine-5'-phosphate decarboxylase: pyrF (HPF30_0005).

Reaction sequence 10 (genes listed for only part of it)
(1) L-Aspartate => Iminoaspartate. Reaction R00481 or R07410 or R07407. No gene is listed for this step.
(2) Iminoaspartate => Quinolinate. Quinolinate + 2 H2O + Orthophosphate <=> Iminoaspartate + Glycerone phosphate (R04292, EC 2.5.1.72). Catalysed by quinolinate synthase: nadA (HPF30_0044).
(3) Quinolinate => Nicotinate D-ribonucleotide. Nicotinate D-ribonucleotide + Diphosphate + CO2 <=> Quinolinate + 5-Phospho-alpha-D-ribose 1-diphosphate (R03348, EC 2.4.2.19). Catalysed by nicotinate-nucleotide pyrophosphorylase (carboxylating): nadC (HPF30_0046).
(4) Nicotinate D-ribonucleotide => Deamino-NAD+. ATP + Nicotinate D-ribonucleotide <=> Diphosphate + Deamino-NAD+ (R03005, EC 2.7.7.18). Catalysed by nicotinate-nucleotide adenylyltransferase: HPF30_0063.
(5) Deamino-NAD+ => NAD+. ATP + Deamino-NAD+ + Ammonia <=> AMP + Diphosphate + NAD+ (R00189, EC 6.3.1.5). Catalysed by NAD+ synthase: nadE (HPF30_0966).

Reaction sequence 11 (genes listed for only part of it)
(1) L-Valine <=> 3-Methyl-2-oxobutanoic acid. L-Valine + 2-Oxoglutarate <=> 3-Methyl-2-oxobutanoic acid + L-Glutamate (R01214, EC 2.6.1.42). Catalysed by branched-chain amino acid aminotransferase: ilvE (HPF30_1335).
(2) 3-Methyl-2-oxobutanoic acid => 2-Dehydropantoate. 5,10-Methylenetetrahydrofolate + 3-Methyl-2-oxobutanoic acid + H2O <=> Tetrahydrofolate + 2-Dehydropantoate (R01226, EC 2.1.2.11). Catalysed by 3-methyl-2-oxobutanoate hydroxymethyltransferase: panB (HPF30_0908).
(3) 2-Dehydropantoate => (R)-Pantoate. Reaction R02472. No gene is listed for this step.
(4) New starting compound: L-Aspartate => beta-Alanine. L-Aspartate <=> beta-Alanine + CO2 (R00489, EC 4.1.1.11). Catalysed by aspartate 1-decarboxylase: panD (HPF30_1263).
(5) (R)-Pantoate + beta-Alanine => Pantothenate. ATP + (R)-Pantoate + beta-Alanine <=> AMP + Diphosphate + Pantothenate (R02473, EC 6.3.2.1). Catalysed by pantoate--beta-alanine ligase: panC (HPF30_0006).

Reaction sequence 12 (genes listed for only part of it)
(1) Tetrahydrofolate => 5,10-Methylenetetrahydrofolate. 5,10-Methylenetetrahydrofolate + Glycine + H2O <=> Tetrahydrofolate + L-Serine (R00945, EC 2.1.2.1). Catalysed by glycine hydroxymethyltransferase: glyA (HPF30_1111).
(2) 5,10-Methylenetetrahydrofolate <=> 5,10-Methenyltetrahydrofolate. 5,10-Methylenetetrahydrofolate + NADP+ <=> 5,10-Methenyltetrahydrofolate + NADPH (R01220, EC 1.5.1.5). Catalysed by methylenetetrahydrofolate dehydrogenase (NADP+) / methenyltetrahydrofolate cyclohydrolase: folD (HPF30_0750).
(3) 5,10-Methenyltetrahydrofolate <=> 10-Formyltetrahydrofolate. 5,10-Methenyltetrahydrofolate + H2O <=> 10-Formyltetrahydrofolate + H+ (R01655, EC 3.5.4.9). Catalysed by methylenetetrahydrofolate dehydrogenase (NADP+) / methenyltetrahydrofolate cyclohydrolase: folD.
(4) 10-Formyltetrahydrofolate => Tetrahydrofolate. Reaction R00943. No gene is listed for this step.

Further reactions
  4-Amino-2-methyl-5-(phosphooxymethyl)pyrimidine => 4-Amino-5-hydroxymethyl-2-methylpyrimidine diphosphate. ATP + 4-Amino-2-methyl-5-(phosphooxymethyl)pyrimidine <=> ADP + 4-Amino-5-hydroxymethyl-2-methylpyrimidine diphosphate (R04509, EC 2.7.4.7). Catalysed by hydroxymethylpyrimidine/phosphomethylpyrimidine kinase: thiD (HPF30_0487).
  4-Amino-5-hydroxymethyl-2-methylpyrimidine diphosphate + 2-(2-Carboxy-4-methylthiazol-5-yl)ethyl phosphate => Thiamin monophosphate. 4-Amino-5-hydroxymethyl-2-methylpyrimidine diphosphate + 2-(2-Carboxy-4-methylthiazol-5-yl)ethyl phosphate <=> Thiamin monophosphate + Diphosphate + CO2 (R10712, EC 2.5.1.3). Catalysed by thiamine-phosphate pyrophosphorylase: thiE (HPF30_0488).
  Demethylmenaquinol => Menaquinol. Demethylmenaquinol + S-Adenosyl-L-methionine <=> Menaquinol + S-Adenosyl-L-homocysteine (R09736, EC 2.1.1.163). Catalysed by demethylmenaquinone methyltransferase / 2-methoxy-6-polyprenyl-1,4-benzoquinol methylase: ubiE (HPF30_1351).
  4-Hydroxybenzoate + all-trans-Polyprenyl diphosphate => 4-Hydroxy-3-polyprenylbenzoate. all-trans-Polyprenyl diphosphate + 4-Hydroxybenzoate <=> 4-Hydroxy-3-polyprenylbenzoate + Diphosphate (R05000, EC 2.5.1.39). Catalysed by 4-hydroxybenzoate polyprenyltransferase: ubiA (HPF30_0040).
  4-Hydroxy-3-polyprenylbenzoate => 2-Polyprenylphenol. 2-Polyprenylphenol + CO2 <=> 4-Hydroxy-3-polyprenylbenzoate (R04985, EC 4.1.1.98). Catalysed by 4-hydroxy-3-polyprenylbenzoate decarboxylase: yigC (HPF30_0329); flavin prenyltransferase: ubiD (HPF30_1344).
  2-Methoxy-6-all-trans-polyprenyl-1,4-benzoquinol => 5-Methoxy-2-methyl-3-(all-trans-polyprenyl)benzene-1,4-diol. S-Adenosyl-L-methionine + 2-Methoxy-6-all-trans-polyprenyl-1,4-benzoquinol <=> S-Adenosyl-L-homocysteine + 5-Methoxy-2-methyl-3-(all-trans-polyprenyl)benzene-1,4-diol (R09737, EC 2.1.1.201). Catalysed by demethylmenaquinone methyltransferase / 2-methoxy-6-polyprenyl-1,4-benzoquinol methylase: ubiE.
  Coproporphyrin III => Fe-coproporphyrin III. Fe-coproporphyrin III + 2 H+ <=> Coproporphyrin III + Fe2+ (R11329, EC 4.99.1.9). Catalysed by protoporphyrin/coproporphyrin ferrochelatase: hemH.
  7,8-Dihydroneopterin => 6-(Hydroxymethyl)-7,8-dihydropterin. 7,8-Dihydroneopterin <=> Glycolaldehyde + 6-(Hydroxymethyl)-7,8-dihydropterin (R03504, EC 4.1.2.25). Catalysed by 7,8-dihydroneopterin aldolase/epimerase/oxygenase: folB (HPF30_1380).
  6-(Hydroxymethyl)-7,8-dihydropterin => Dihydropteroate. 6-(Hydroxymethyl)-7,8-dihydropterin + 4-Aminobenzoate <=> Dihydropteroate + H2O (R03066, EC 2.5.1.15). Catalysed by dihydropteroate synthase: folP (HPF30_0164).
  6-Hydroxymethyl-7,8-dihydropterin diphosphate => Dihydropteroate. 6-Hydroxymethyl-7,8-dihydropterin diphosphate + 4-Aminobenzoate <=> Diphosphate + Dihydropteroate (R03067, EC 2.5.1.15). Catalysed by dihydropteroate synthase: folP.
  Dihydropteroate => Dihydrofolate. ATP + Dihydropteroate + L-Glutamate <=> ADP + Orthophosphate + Dihydrofolate (R02237, EC 6.3.2.12, 6.3.2.17). Catalysed by dihydrofolate synthase / folylpolyglutamate synthase: folC (HPF30_1438).
  D-Glucose 1-phosphate => UDP-glucose. UTP + D-Glucose 1-phosphate <=> Diphosphate + UDP-glucose (R00289, EC 2.7.7.9). Catalysed by UTP--glucose-1-phosphate uridylyltransferase: galU (HPF30_0682).
  O-Phospho-4-hydroxy-L-threonine => 2-Amino-3-oxo-4-phosphonooxybutyrate. O-Phospho-4-hydroxy-L-threonine + NAD+ <=> 2-Amino-3-oxo-4-phosphonooxybutyrate + NADH + H+ (R05681, EC 1.1.1.262). Catalysed by 4-hydroxythreonine-4-phosphate dehydrogenase: pdxA (HPF30_1474).
  2-Amino-3-oxo-4-phosphonooxybutyrate => 3-Amino-2-oxopropyl phosphate. 2-Amino-3-oxo-4-phosphonooxybutyrate <=> 3-Amino-2-oxopropyl phosphate + CO2 (R07406, EC 1.1.1.262). Catalysed by 4-hydroxythreonine-4-phosphate dehydrogenase: pdxA.
  3-Amino-2-oxopropyl phosphate => Pyridoxine phosphate. 3-Amino-2-oxopropyl phosphate + 1-Deoxy-D-xylulose 5-phosphate <=> Pyridoxine phosphate + Orthophosphate + 2 H2O (R05838, EC 2.6.99.2). Catalysed by pyridoxine 5-phosphate synthase: pdxJ (HPF30_1473).
  Thiamine => Thiamin diphosphate. ATP + Thiamine <=> AMP + Thiamin diphosphate (R00619, EC 2.7.6.2). Catalysed by thiamine pyrophosphokinase: HPF30_0109.
  6-Amino-6-deoxyfutalosine => Futalosine. 6-Amino-6-deoxyfutalosine + H2O <=> Futalosine + Ammonia (R10695, EC 3.5.4.40). Catalysed by aminodeoxyfutalosine deaminase: orf1 (HPF30_1029).
  (8S)-3',8-Cyclo-7,8-dihydroguanosine 5'-triphosphate => Precursor Z. (8S)-3',8-Cyclo-7,8-dihydroguanosine 5'-triphosphate + H2O <=> Precursor Z + Diphosphate (R11372, EC 4.6.1.17). Catalysed by cyclic pyranopterin monophosphate synthase: moaC (HPF30_0533).
  Precursor Z => Molybdopterin. Precursor Z + 2 Thiocarboxy-[sulfur-carrier protein] <=> Molybdopterin + 2 Sulfur-carrier protein (R09395, EC 2.8.1.12). Catalysed by molybdopterin synthase catalytic subunit: moaE (HPF30_0531).
  Molybdopterin => Adenylated molybdopterin. ATP + Molybdopterin <=> Diphosphate + Adenylated molybdopterin (R09726, EC 2.7.7.75). Catalysed by molybdopterin adenylyltransferase: mogA (HPF30_0532).
  8-Amino-7-(carboxyamino)nonanoate => Dethiobiotin. 8-Amino-7-(carboxyamino)nonanoate + ATP <=> Dethiobiotin + ADP + Orthophosphate (R12934, EC 6.3.3.3). Catalysed by dethiobiotin synthetase: bioD.
  Chorismate => 4-Amino-4-deoxychorismate. Chorismate + L-Glutamine <=> 4-Amino-4-deoxychorismate + L-Glutamate (R01716, EC 2.6.1.85). Catalysed by para-aminobenzoate synthetase / 4-amino-4-deoxychorismate lyase: pabB (HPF30_1001).
  4-Amino-4-deoxychorismate => 4-Aminobenzoate. 4-Amino-4-deoxychorismate <=> 4-Aminobenzoate + Pyruvate (R05553, EC 4.1.3.38). Catalysed by para-aminobenzoate synthetase / 4-amino-4-deoxychorismate lyase: pabB.
  GTP => 7,8-Dihydroneopterin 3'-triphosphate. GTP + H2O <=> 7,8-Dihydroneopterin 3'-triphosphate + Formate (R00424, EC 3.5.4.16). Catalysed by GTP cyclohydrolase IA: folE (HPF30_0413); GTP cyclohydrolase I: HPF30_0382.
  7,8-Dihydroneopterin 3'-triphosphate => 6-Pyruvoyltetrahydropterin. 7,8-Dihydroneopterin 3'-triphosphate <=> 6-Pyruvoyltetrahydropterin + Triphosphate (R04286, EC 4.2.3.12). Catalysed by 6-pyruvoyltetrahydropterin/6-carboxytetrahydropterin synthase: HPF30_0409.
  4-Methyl-5-(2-phosphooxyethyl)thiazole + 4-Amino-5-hydroxymethyl-2-methylpyrimidine diphosphate => Thiamin monophosphate. 4-Amino-5-hydroxymethyl-2-methylpyrimidine diphosphate + 4-Methyl-5-(2-phosphooxyethyl)thiazole <=> Diphosphate + Thiamin monophosphate (R03223, EC 2.5.1.3). Catalysed by thiamine-phosphate pyrophosphorylase: thiE.
  NAD+ => NADP+. ATP + NAD+ <=> ADP + NADP+ (R00104, EC 2.7.1.23). Catalysed by NAD+ kinase: HPF30_1415.
  Tetrahydrofolate <=> THF-L-glutamate. ATP + Tetrahydrofolate + L-Glutamate <=> ADP + Orthophosphate + THF-L-glutamate (R00942, EC 6.3.2.17). Catalysed by dihydrofolate synthase / folylpolyglutamate synthase: folC.
  Thiamine => 5-(2-Hydroxyethyl)-4-methylthiazole + 4-Amino-5-hydroxymethyl-2-methylpyrimidine. Thiamine + H2O <=> 4-Amino-5-hydroxymethyl-2-methylpyrimidine + 5-(2-Hydroxyethyl)-4-methylthiazole + H+ (R02133, EC 3.5.99.2). Catalysed by thiaminase (transcriptional activator TenA): HPF30_0111.
  4-Amino-5-hydroxymethyl-2-methylpyrimidine => 4-Amino-2-methyl-5-(phosphooxymethyl)pyrimidine. ATP + 4-Amino-5-hydroxymethyl-2-methylpyrimidine <=> ADP + 4-Amino-2-methyl-5-(phosphooxymethyl)pyrimidine (R03471, EC 2.7.1.49). Catalysed by hydroxymethylpyrimidine/phosphomethylpyrimidine kinase: thiD.
  5-(2-Hydroxyethyl)-4-methylthiazole => 4-Methyl-5-(2-phosphooxyethyl)thiazole. ATP + 5-(2-Hydroxyethyl)-4-methylthiazole <=> ADP + 4-Methyl-5-(2-phosphooxyethyl)thiazole (R04448, EC 2.7.1.50). Catalysed by hydroxyethylthiazole kinase: thiM (HPF30_0486).
  L-Methionine => S-Adenosyl-L-methionine. Orthophosphate + Diphosphate + S-Adenosyl-L-methionine <=> ATP + L-Methionine + H2O (R00177, EC 2.5.1.6). Catalysed by S-adenosylmethionine synthetase: metK (HPF30_1097).
  L-Cysteine => [Enzyme]-S-sulfanylcysteine. [Enzyme]-cysteine + L-Cysteine <=> [Enzyme]-S-sulfanylcysteine + L-Alanine (R07460, EC 2.8.1.7). Catalysed by cysteine desulfurase: nifS (HPF30_1074).
  THF-polyglutamate <=> THF-polyglutamate. ATP + THF-polyglutamate(n) + L-Glutamate <=> ADP + Orthophosphate + THF-polyglutamate(n+1) (R04241, EC 6.3.2.17). Catalysed by dihydrofolate synthase / folylpolyglutamate synthase: folC.

Other genes on the map
  folK (HPF30_0886): 7,8-dihydro-6-hydroxymethylpterin-pyrophosphokinase [K00950; EC 2.7.6.3]

This pathway is Biosynthesis of cofactors - Helicobacter pylori F30.
KEGG pathway hpf01240
Class: Pathway map

Modules complete in this genome
  Adenine ribonucleotide biosynthesis, IMP => ADP,ATP (M00049)
  Pyrimidine ribonucleotide biosynthesis, UMP => UDP/UTP,CDP/CTP (M00052)
  Coenzyme A biosynthesis, pantothenate => CoA (M00120)
  Heme biosynthesis, plants and bacteria, glutamate => heme (M00121)
  Biotin biosynthesis, pimeloyl-ACP/CoA => biotin (M00123)
  Menaquinone biosynthesis, modified futalosine pathway (M00931)
